Amino sugar and nucleotide sugar metabolism in Lactobacillus crispatus
Subsystem of Lactobacillus crispatus strain 240_LCRI (Tjmoutinho/Lactobacillus), a genome-scale metabolic model of Lactobacillus crispatus. It holds 14 reactions and 14 genes.
The model file names no subsystems; reactions are grouped by the subsystem or pathway that their identifiers have in BiGG, VMH, KEGG or MetaCyc, so a group may be only a fragment of its pathway.

1. CDP-3,6-dideoxy-D-glucose 2-epimerase, EC 5.1.3.10
   CDPparatose <=> CDPtyvelose  (cytosol)
   Genes: 47770_._25_._peg_._651

2. N-Acetyl-D-glucosamine-6-phosphate amidohydrolase, EC 3.5.1.25
   H2O + N-Acetyl-D-glucosamine 6-phosphate <=> Acetate + D-Glucosamine phosphate  (cytosol)
   Genes: 47770_._25_._peg_._1583

3. D-glucosamine-6-phosphate aminohydrolase (ketol isomerizing), EC 3.5.99.6
   H2O + D-Glucosamine phosphate => NH3 + D-fructose-6-phosphate  (cytosol)
   Genes: 47770_._25_._peg_._206

4. D-Glucosamine 1-phosphate 1,6-phosphomutase, EC 5.4.2.10
   D-Glucosamine1-phosphate <=> D-Glucosamine phosphate  (cytosol)
   Genes: 47770_._25_._peg_._1147

5. N-Acetyl-D-glucosamine 6-phosphate 2-epimerase, EC 5.1.3.9
   N-Acetyl-D-glucosamine 6-phosphate <=> N-Acetylmannosamine 6-phosphate  (cytosol)
   Genes: 47770_._25_._peg_._131

6. ATP:N-acyl-D-mannosamine 6-phosphotransferase, EC 2.7.1.60
   ATP + N-Acetyl-D-mannosamine <=> ADP + H+ + N-Acetylmannosamine 6-phosphate  (cytosol)
   Genes: 47770_._25_._peg_._912

7. UDP-N-acetylmuramate:NADP+ oxidoreductase, EC 1.1.1.158, 1.3.1.98
   NADP + UDP-MurNAc <=> NADPH + H+ + UDP-N-acetylglucosamine enolpyruvate  (cytosol)
   Genes: 47770_._25_._peg_._1140

8. Phosphoenolpyruvate:UDP-N-acetyl-D-glucosamine 1-carboxyvinyl-transferase, EC 2.5.1.7
   UDP-N-acetylglucosamine + Phosphoenolpyruvate <=> Phosphate + UDP-N-acetylglucosamine enolpyruvate  (cytosol)
   Genes: 47770_._25_._peg_._883

9. Acetyl-CoA:D-glucosamine-1-phosphate N-acetyltransferase, EC 2.3.1.157
   Acetyl-CoA + D-Glucosamine1-phosphate => CoA + H+ + N-Acetyl-D-glucosamine1-phosphate  (cytosol)
   Genes: 47770_._25_._peg_._899 and 47770_._25_._peg_._899

10. UTP:N-acetyl-alpha-D-glucosamine-1-phosphate uridylyltransferase, EC 2.7.7.23
   UTP + N-Acetyl-D-glucosamine1-phosphate <=> PPi + UDP-N-acetylglucosamine  (cytosol)
   Genes: 47770_._25_._peg_._899 and 47770_._25_._peg_._899

11. UDP-N-acetyl-D-glucosamine 2-epimerase, EC 3.2.1.183, 5.1.3.14
   H2O + UDP-N-acetylglucosamine => UDP + N-Acetyl-D-mannosamine  (cytosol)
   Genes: 47770_._25_._peg_._651

12. UDP-N-acetyl-D-glucosamine 4-epimerase, EC 5.1.3.2, 5.1.3.7
   UDP-N-acetylglucosamine <=> UDP-N-acetyl-D-galactosamine  (cytosol)
   Genes: 47770_._25_._peg_._1095 or 47770_._25_._peg_._1109 or 47770_._25_._peg_._1576 or 47770_._25_._peg_._918

13. UDP-N-acetyl-D-glucosamine 2-epimerase, EC 5.1.3.14
   UDP-N-acetylglucosamine <=> UDP-N-acetyl-D-mannosamine  (cytosol)
   Genes: 47770_._25_._peg_._651

14. ATP:D-galacturonate 1-phosphotransferase, EC 2.7.1.44
   ATP + D-Galacturonate <=> ADP + H+ + D-Galacturonate 1-phosphate  (cytosol)
   Genes: 47770_._25_._peg_._686